1-Acyl-sn-glycero-3-phosphoglycerol (N-C12:0) metabolism (SMP0694199)

Organism: Bradyrhizobium japonicum USDA 6
Category: Metabolite Pathway / Metabolic
Propagated by homology from SMP0653493

Summary:
The metabolism of 1-Acyl-sn-glycero-3-phosphoethanolamine compounds represents a tightly coordinated sequence of biosynthetic and degradative processes that connect lipid metabolism with central carbon pathways such as glycolysis. The pathway typically begins with the formation of glycerol 3-phosphate, generated through the NADPH-dependent reduction of dihydroxyacetone phosphate (DHAP) by glycerol-3-phosphate dehydrogenase, linking the lipid pathway to glycolytic intermediates. This glycerol 3-phosphate then serves as a foundational scaffold for phospholipid biosynthesis. In the first acylation step, glycerol-3-phosphate acyltransferase transfers an acyl group from a corresponding acyl-CoA (such as lauroyl-, myristoyl-, or palmitoyl-CoA) to the sn-1 position, producing a lysophosphatidic acid (LysoPA) species. A second acyl chain, typically unsaturated, is added at the sn-2 position by 1-acylglycerol-3-phosphate O-acyltransferase, forming a fully acylated phosphatidic acid (PA). This PA is then activated by CDP-diglyceride synthetase using cytidine triphosphate (CTP) to yield CDP-diacylglycerol (CDP-DG), a key intermediate in the biosynthesis of phospholipids. Through the action of phosphatidylserine synthase, L-serine is incorporated to form phosphatidylserine (PS), which is subsequently decarboxylated by phosphatidylserine decarboxylase to produce phosphatidylethanolamine (PE). This PE can then undergo N-acylation of its ethanolamine headgroup, catalyzed by phospholipase A1, which transfers an additional acyl group (often saturated) from an acyl-CoA to form 1-Acyl-sn-glycero-3-phosphoethanolamine (N-acyl-PE). At this point, the N-acyl-PE molecule may function as a membrane-associated signaling or structural lipid. However, it can also be routed back into central metabolism. Glycerophosphoryl diester phosphodiesterase hydrolyzes the compound to yield 1-acyl-sn-glycerol 3-phosphate, ethanolamine, and a proton. The liberated ethanolamine is further catabolized by ethanolamine ammonia-lyase, which converts it into acetaldehyde and ammonia. Acetaldehyde is then oxidized by acetaldehyde dehydrogenase in the presence of NAD⁺ and Coenzyme A to form acetyl-CoA, a core metabolic intermediate that feeds directly into the TCA cycle or glycolysis via the acetyl-CoA.